Path2Models BMID000000140300: Terpenoid backbone biosynthesis
Organism: Streptococcus pneumoniae (strain 670-6B)
19 reactions and 18 genes.
The model assigns no subsystems; reactions are grouped by the KEGG pathway of their KEGG reaction, so a group may be only a fragment of its pathway. Arrows are two-way because the pipeline did not curate directions.

reaction | equation | compartment | EC | gene rule | PMID
MNXR2982_i: acetyl-CoA:acetoacetyl-CoA C-acetyltransferase (thioester-hydrolysing, carboxymethyl-forming) | H(+) + CoA + (3S)-3-hydroxy-3-methylglutaryl-CoA(5-) <-> acetoacetyl-CoA(4-) + H2O + acetyl-CoA(4-) | intracellular | 2.3.3.10, 4.1.3.5 | SP670_1820 | -
MNXR14942_i: (R)-Mevalonate:NAD+ oxidoreductase (CoA-acetylating) | 2 H(+) + 2 NADH(2-) + (3S)-3-hydroxy-3-methylglutaryl-CoA(5-) <-> CoA + (R)-mevalonate + 2 NAD(+) | intracellular | 1.1.1.88 | SP670_1819 or MetaCyc_GHX7_1812_MONOMER | -
MNXR3507_i: ATP:(R)-mevalonate 5-phosphotransferase | H(+) + (R)-5-phosphonatomevalonate(3-) + ADP <-> ATP + (R)-mevalonate | intracellular | 2.7.1.36 | SP670_0449 or MetaCyc_GHX7_451_MONOMER | -
MNXR2981_i: (R)-Mevalonate:NADP+ oxidoreductase (CoA acylating) | 2 H(+) + (3S)-3-hydroxy-3-methylglutaryl-CoA(5-) + 2 NADPH <-> CoA + (R)-mevalonate + 2 NADP(+) | intracellular | 1.1.1.34 | SP670_1819 or MetaCyc_GHX7_1812_MONOMER | -
MNXR57060_i: isopentenyl-diphosphate:NAD(P)+ oxidoreductase | H2O + NADP(+) + Isopentenyl diphosphate <-> H(+) + NADPH + 1-hydroxy-2-methyl-2-(E)-butenyl 4-diphosphate | intracellular | 1.17.1.2 | - | -
MNXR57608_i: dimethyallyl diphosphate:NADP+ oxidoreductase | Dimethylallyl diphosphate + H2O + NADP(+) <-> H(+) + NADPH + 1-hydroxy-2-methyl-2-(E)-butenyl 4-diphosphate | intracellular | 1.17.1.2 | - | -
MNXR57061_i: (E)-4-hydroxy-3-methylbut-2-en-1-yl-diphosphate:oxidized ferredoxin oxidoreductase (hydrating) | H(+) + 2-C-methyl-D-erythritol 2,4-cyclic diphosphate(2-) + 2 reduced ferredoxin <-> 2 oxidized ferredoxin + H2O + 1-hydroxy-2-methyl-2-(E)-butenyl 4-diphosphate | intracellular | 1.17.7.1 | - | -
MNXR1818_i: 1-Deoxy-D-xylulose-5-phosphate isomeroreductase | H(+) + NADPH + 1-deoxy-D-xylulose 5-phosphate(2-) <-> 2-C-methyl-D-erythritol 4-phosphate(2-) + NADP(+) | intracellular | 1.1.1.267 | - | -
MNXR3483_i: CTP: 2-C-Methyl-D-erythritol 4-phosphate cytidylyltransferase | H(+) + diphosphate(3-) + 4-CDP-2-C-methyl-D-erythritol(2-) <-> H(+) + 2-C-methyl-D-erythritol 4-phosphate(2-) + CTP(3-) | intracellular | 2.7.7.60 | SP670_1004 or MetaCyc_GHX7_1001_MONOMER | -
MNXR55657_i: Isopentenyl-diphosphate delta3-delta2-isomerase | Dimethylallyl diphosphate <-> Isopentenyl diphosphate | intracellular | 5.3.3.2 | SP670_0452 or MetaCyc_GHX7_454_MONOMER | -
MNXR55296_i: ATP:(R)-5-diphosphomevalonate carboxy-lyase (adding ATP; isopentenyl-diphosphate-forming) | H(+) + CO(2) + ADP + Isopentenyl diphosphate + phosphate <-> ATP + (R)-Mevalonate-5-diphosphate | intracellular | 4.1.1.33 | SP670_0450 or MetaCyc_GHX7_452_MONOMER | -
MNXR55839_i: ATP:(R)-5-phosphomevalonate phosphotransferase | (R)-Mevalonate-5-diphosphate + ADP <-> H(+) + ATP + (R)-5-phosphonatomevalonate(3-) | intracellular | 2.7.4.2 | SP670_0451 or MetaCyc_GHX7_453_MONOMER | -
MNXR55238_i: GPPSYN-RXN | Dimethylallyl diphosphate + Isopentenyl diphosphate <-> Geranyl diphosphate + diphosphate(3-) | intracellular | 2.5.1.1, 2.5.1.10, 2.5.1.29 | SP670_1071 or MetaCyc_GHX7_1067_MONOMER | -
MNXR55607_i: Geranyl-diphosphate:isopentenyl-diphosphate geranyltrans-transferase | Geranyl diphosphate + Isopentenyl diphosphate <-> diphosphate(3-) + Farnesyl diphosphate | intracellular | 2.5.1.1, 2.5.1.10, 2.5.1.29 | SP670_1071 or MetaCyc_GHX7_1067_MONOMER | -
MNXR55990_i: (2E,6E)-farnesyl-diphosphate:isopentenyl-diphosphate cistransferase (adding 8 isopentenyl units) | Farnesyl diphosphate + 8 Isopentenyl diphosphate <-> 8 diphosphate(3-) + Undecaprenyl diphosphate | intracellular | 2.5.1.31 | SP670_0334 or MetaCyc_GHX7_336_MONOMER | -
MNXR55435_i: trans,trans-Farnesyl-diphosphate:isopentenyl-diphosphate farnesyltranstransferase | Farnesyl diphosphate + Isopentenyl diphosphate <-> diphosphate(3-) + Geranylgeranyl diphosphate | intracellular | 2.5.1.29 | SP670_1071 | -
MNXR1102_i: ATP:4-(Cytidine 5'-diphospho)-2-C-methyl-D-erythritol 2-phosphotransferase | H(+) + 4-CDP-2-C-methyl-D-erythritol 2-phosphate + ADP <-> 4-CDP-2-C-methyl-D-erythritol(2-) + ATP | intracellular | 2.7.1.148 | - | -
MNXR3474_i: 2-Phospho-4-(cytidine 5'-diphospho)-2-C-methyl-D-erythritol CMP-lyase (cyclizing) | 4-CDP-2-C-methyl-D-erythritol 2-phosphate <-> 2-C-methyl-D-erythritol 2,4-cyclic diphosphate(2-) + CMP | intracellular | 4.6.1.12 | MetaCyc_GHX7_1001_MONOMER | -
MNXR1819_i: 1-Deoxy-D-xylulose-5-phosphate pyruvate-lyase (carboxylating) | H(+) + pyruvate + D-glyceraldehyde 3-phosphate <-> CO(2) + 1-deoxy-D-xylulose 5-phosphate(2-) | intracellular | 2.2.1.7 | MetaCyc_GHX7_2314_MONOMER | -